Pathway: Biosynthesis of secondary metabolites - Leucobacter aridicollis (part 1 of 2)
KEGG pathway lari01110
Organism: Leucobacter aridicollis (Prokaryotes > Bacteria > Actinomycetota > Leucobacter)
Projected from a reference pathway through KEGG orthologs, so not all of it need apply to this organism.
Class: Pathway map

Valine/isoleucine biosynthesis, pyruvate => valine / 2-oxobutanoate => isoleucine (module M00019, complete in this genome):
1. Pyruvate <=> (S)-2-Acetolactate. (S)-2-Acetolactate + CO2 <=> 2 Pyruvate (R00226, EC 2.2.1.6). Catalysed by acetolactate synthase I/II/III large subunit: KI794_02835, KI794_03125, KI794_11120, KI794_14350; acetolactate synthase I/III small subunit: ilvN (KI794_11115).
2. (S)-2-Acetolactate <=> 3-Hydroxy-3-methyl-2-oxobutanoic acid (R05071, EC 1.1.1.86). Catalysed by ketol-acid reductoisomerase: ilvC (KI794_11110).
3. 3-Hydroxy-3-methyl-2-oxobutanoic acid <=> (R)-2,3-Dihydroxy-3-methylbutanoate. (R)-2,3-Dihydroxy-3-methylbutanoate + NADP+ <=> 3-Hydroxy-3-methyl-2-oxobutanoic acid + NADPH + H+ (R04440, EC 1.1.1.86). Catalysed by ketol-acid reductoisomerase: ilvC.
- Alternative to steps 2-3: (S)-2-Acetolactate => (R)-2,3-Dihydroxy-3-methylbutanoate. (R)-2,3-Dihydroxy-3-methylbutanoate + NADP+ <=> (S)-2-Acetolactate + NADPH + H+ (R04439, EC 1.1.1.86). Catalysed by ketol-acid reductoisomerase: ilvC.
4. (R)-2,3-Dihydroxy-3-methylbutanoate <=> 3-Methyl-2-oxobutanoic acid. (R)-2,3-Dihydroxy-3-methylbutanoate <=> 3-Methyl-2-oxobutanoic acid + H2O (R04441, EC 4.2.1.9). Catalysed by dihydroxy-acid dehydratase: ilvD (KI794_07815), ilvD (KI794_11125).
5. 3-Methyl-2-oxobutanoic acid <=> L-Valine. L-Valine + 2-Oxoglutarate <=> 3-Methyl-2-oxobutanoic acid + L-Glutamate (R01214, EC 2.6.1.42). Catalysed by branched-chain amino acid aminotransferase: KI794_06625.
6. New starting compound: 2-Oxobutanoate <=> (S)-2-Aceto-2-hydroxybutanoate. Pyruvate + 2-Oxobutanoate <=> (S)-2-Aceto-2-hydroxybutanoate + CO2 (R08648, EC 2.2.1.6). Catalysed by acetolactate synthase I/II/III large subunit: KI794_02835, KI794_03125, KI794_11120, KI794_14350; acetolactate synthase I/III small subunit: ilvN.
7. (S)-2-Aceto-2-hydroxybutanoate <=> (R)-3-Hydroxy-3-methyl-2-oxopentanoate (R05069, EC 1.1.1.86). Catalysed by ketol-acid reductoisomerase: ilvC.
8. (R)-3-Hydroxy-3-methyl-2-oxopentanoate <=> (R)-2,3-Dihydroxy-3-methylpentanoate. (R)-2,3-Dihydroxy-3-methylpentanoate + NADP+ <=> (R)-3-Hydroxy-3-methyl-2-oxopentanoate + NADPH + H+ (R05068, EC 1.1.1.86). Catalysed by ketol-acid reductoisomerase: ilvC.
9. (R)-2,3-Dihydroxy-3-methylpentanoate <=> (S)-3-Methyl-2-oxopentanoic acid. (R)-2,3-Dihydroxy-3-methylpentanoate <=> (S)-3-Methyl-2-oxopentanoic acid + H2O (R05070, EC 4.2.1.9). Catalysed by dihydroxy-acid dehydratase: ilvD.
10. (S)-3-Methyl-2-oxopentanoic acid <=> L-Isoleucine. L-Isoleucine + 2-Oxoglutarate <=> (S)-3-Methyl-2-oxopentanoic acid + L-Glutamate (R02199, EC 2.6.1.42). Catalysed by branched-chain amino acid aminotransferase: KI794_06625.

Histidine biosynthesis, PRPP => histidine (module M00026, complete in this genome):
1. 5-Phospho-alpha-D-ribose 1-diphosphate <=> 1-(5-Phospho-D-ribosyl)-ATP. 1-(5-Phospho-D-ribosyl)-ATP + Diphosphate <=> ATP + 5-Phospho-alpha-D-ribose 1-diphosphate (R01071, EC 2.4.2.17). Catalysed by ATP phosphoribosyltransferase: KI794_07045.
2. 1-(5-Phospho-D-ribosyl)-ATP <=> Phosphoribosyl-AMP. 1-(5-Phospho-D-ribosyl)-ATP + H2O <=> Phosphoribosyl-AMP + Diphosphate (R04035, EC 3.6.1.31). Catalysed by phosphoribosyl-ATP pyrophosphohydrolase: KI794_07040.
3. Phosphoribosyl-AMP <=> 5-(5-Phospho-D-ribosylaminoformimino)-1-(5-phosphoribosyl)-imidazole-4-carboxamide. Phosphoribosyl-AMP + H2O <=> 5-(5-Phospho-D-ribosylaminoformimino)-1-(5-phosphoribosyl)-imidazole-4-carboxamide (R04037, EC 3.5.4.19). Catalysed by phosphoribosyl-AMP cyclohydrolase: hisI (KI794_07055).
4. 5-(5-Phospho-D-ribosylaminoformimino)-1-(5-phosphoribosyl)-imidazole-4-carboxamide <=> N-(5'-Phospho-D-1'-ribulosylformimino)-5-amino-1-(5''-phospho-D-ribosyl)-4-imidazolecarboxamide (R04640, EC 5.3.1.16). Catalysed by phosphoribosyl isomerase A: priA (KI794_10825).
5. N-(5'-Phospho-D-1'-ribulosylformimino)-5-amino-1-(5''-phospho-D-ribosyl)-4-imidazolecarboxamide <=> D-erythro-1-(Imidazol-4-yl)glycerol 3-phosphate. N-(5'-Phospho-D-1'-ribulosylformimino)-5-amino-1-(5''-phospho-D-ribosyl)-4-imidazolecarboxamide + L-Glutamine <=> D-erythro-1-(Imidazol-4-yl)glycerol 3-phosphate + 1-(5'-Phosphoribosyl)-5-amino-4-imidazolecarboxamide + L-Glutamate (R04558, EC 4.3.2.10). Catalysed by imidazole glycerol-phosphate synthase subunit HisF: hisF (KI794_07050); imidazole glycerol-phosphate synthase subunit HisH: hisH (KI794_10830).
6. D-erythro-1-(Imidazol-4-yl)glycerol 3-phosphate <=> 3-(Imidazol-4-yl)-2-oxopropyl phosphate. D-erythro-1-(Imidazol-4-yl)glycerol 3-phosphate <=> 3-(Imidazol-4-yl)-2-oxopropyl phosphate + H2O (R03457, EC 4.2.1.19). Catalysed by imidazoleglycerol-phosphate dehydratase: hisB (KI794_10835).
7. 3-(Imidazol-4-yl)-2-oxopropyl phosphate <=> L-Histidinol phosphate. L-Histidinol phosphate + 2-Oxoglutarate <=> 3-(Imidazol-4-yl)-2-oxopropyl phosphate + L-Glutamate (R03243, EC 2.6.1.9). Catalysed by histidinol-phosphate aminotransferase: KI794_10850, hisC (KI794_15870).
8. L-Histidinol phosphate <=> L-Histidinol. L-Histidinol phosphate + H2O <=> L-Histidinol + Orthophosphate (R03013, EC 3.1.3.15). Catalysed by histidinol-phosphatase: KI794_11175.
9. L-Histidinol <=> L-Histidinal. L-Histidinol + NAD+ <=> L-Histidinal + NADH + H+ (R03012, EC 1.1.1.23). Catalysed by histidinol dehydrogenase: hisD (KI794_07515).
10. L-Histidinal <=> L-Histidine. L-Histidinal + H2O + NAD+ <=> L-Histidine + NADH + H+ (R01163, EC 1.1.1.23). Catalysed by histidinol dehydrogenase: hisD.

Lysine biosynthesis, DAP aminotransferase pathway, aspartate => lysine (module M00527, complete in this genome):
1. L-Aspartate <=> 4-Phospho-L-aspartate. ATP + L-Aspartate <=> ADP + 4-Phospho-L-aspartate (R00480, EC 2.7.2.4). Catalysed by aspartate kinase: KI794_02145.
2. 4-Phospho-L-aspartate <=> L-Aspartate 4-semialdehyde. L-Aspartate 4-semialdehyde + Orthophosphate + NADP+ <=> 4-Phospho-L-aspartate + NADPH + H+ (R02291, EC 1.2.1.11). Catalysed by aspartate-semialdehyde dehydrogenase: KI794_02150.
3. L-Aspartate 4-semialdehyde <=> (2S,4S)-4-Hydroxy-2,3,4,5-tetrahydrodipicolinate. L-Aspartate 4-semialdehyde + Pyruvate <=> (2S,4S)-4-Hydroxy-2,3,4,5-tetrahydrodipicolinate + H2O (R10147, EC 4.3.3.7). Catalysed by 4-hydroxy-tetrahydrodipicolinate synthase: KI794_04180, dapA (KI794_11000).
4. (2S,4S)-4-Hydroxy-2,3,4,5-tetrahydrodipicolinate <=> 2,3,4,5-Tetrahydrodipicolinate. 2,3,4,5-Tetrahydrodipicolinate + NAD+ + H2O <=> (2S,4S)-4-Hydroxy-2,3,4,5-tetrahydrodipicolinate + NADH + H+ (R04198, EC 1.17.1.8). Catalysed by 4-hydroxy-tetrahydrodipicolinate reductase: dapB (KI794_11025). Alternatively: 2,3,4,5-Tetrahydrodipicolinate + NADP+ + H2O <=> (2S,4S)-4-Hydroxy-2,3,4,5-tetrahydrodipicolinate + NADPH + H+ (R04199, EC 1.17.1.8). Catalysed by 4-hydroxy-tetrahydrodipicolinate reductase: dapB.
5. 2,3,4,5-Tetrahydrodipicolinate <=> LL-2,6-Diaminoheptanedioate. LL-2,6-Diaminoheptanedioate + 2-Oxoglutarate <=> 2,3,4,5-Tetrahydrodipicolinate + L-Glutamate + H2O (R07613, EC 2.6.1.83). Catalysed by LL-diaminopimelate aminotransferase: KI794_02155.
6. LL-2,6-Diaminoheptanedioate <=> meso-2,6-Diaminoheptanedioate (R02735, EC 5.1.1.7). Catalysed by diaminopimelate epimerase: KI794_10920.
7. meso-2,6-Diaminoheptanedioate <=> L-Lysine. meso-2,6-Diaminoheptanedioate <=> L-Lysine + CO2 (R00451, EC 4.1.1.20). Catalysed by diaminopimelate decarboxylase: KI794_00245, lysA (KI794_11830), lysA (KI794_12100).

Glyoxylate cycle (module M00012, complete in this genome):
1. Acetyl-CoA + Oxaloacetate <=> Citrate. Citrate + CoA <=> Acetyl-CoA + H2O + Oxaloacetate (R00351, EC 2.3.3.1, 2.3.3.5). Catalysed by citrate synthase: KI794_10565; 2-methylcitrate synthase: KI794_16025.
2. Citrate <=> cis-Aconitate. Citrate <=> cis-Aconitate + H2O (R01325, EC 4.2.1.3). Catalysed by aconitate hydratase A / 2-methylisocitrate dehydratase: acnA (KI794_08080).
3. cis-Aconitate <=> Isocitrate. Isocitrate <=> cis-Aconitate + H2O (R01900, EC 4.2.1.3). Catalysed by aconitate hydratase A / 2-methylisocitrate dehydratase: acnA.
4. Isocitrate <=> Glyoxylate. Isocitrate <=> Succinate + Glyoxylate (R00479, EC 4.1.3.1). Catalysed by isocitrate/methylisocitrate lyase: KI794_08960.
5. Acetyl-CoA + Glyoxylate <=> (S)-Malate. (S)-Malate + CoA <=> Acetyl-CoA + H2O + Glyoxylate (R00472, EC 2.3.3.9). Catalysed by malate synthase: KI794_05605, aceB (KI794_06720).
6. (S)-Malate <=> Oxaloacetate. (S)-Malate + NAD+ <=> Oxaloacetate + NADH + H+ (R00342, EC 1.1.1.37). Catalysed by malate dehydrogenase: KI794_05740.

Threonine biosynthesis, aspartate => homoserine => threonine (module M00018, complete in this genome):
1. L-Aspartate <=> 4-Phospho-L-aspartate. Reaction R00480 (KI794_02145), as in step 1 of module M00527.
2. 4-Phospho-L-aspartate <=> L-Aspartate 4-semialdehyde. Reaction R02291 (KI794_02150), as in step 2 of module M00527.
3. L-Aspartate 4-semialdehyde <=> L-Homoserine. L-Homoserine + NAD+ <=> L-Aspartate 4-semialdehyde + NADH + H+ (R01773, EC 1.1.1.3). Catalysed by homoserine dehydrogenase: KI794_12095. Alternatively: L-Homoserine + NADP+ <=> L-Aspartate 4-semialdehyde + NADPH + H+ (R01775, EC 1.1.1.3). Catalysed by homoserine dehydrogenase: KI794_12095.
4. L-Homoserine <=> O-Phospho-L-homoserine. ATP + L-Homoserine <=> ADP + O-Phospho-L-homoserine (R01771, EC 2.7.1.39). Catalysed by homoserine kinase: KI794_12090.
5. O-Phospho-L-homoserine <=> L-Threonine. O-Phospho-L-homoserine + H2O <=> L-Threonine + Orthophosphate (R01466, EC 4.2.3.1). Catalysed by threonine synthase: KI794_06605.

Leucine biosynthesis, 2-oxoisovalerate => 2-oxoisocaproate (module M00432, complete in this genome):
1. 3-Methyl-2-oxobutanoic acid + Acetyl-CoA <=> alpha-Isopropylmalate. alpha-Isopropylmalate + CoA <=> Acetyl-CoA + 3-Methyl-2-oxobutanoic acid + H2O (R01213, EC 2.3.3.13). Catalysed by 2-isopropylmalate synthase: KI794_04270, leuA (KI794_08570).
2. alpha-Isopropylmalate <=> (2R,3S)-3-Isopropylmalate. alpha-Isopropylmalate <=> 2-Isopropylmaleate + H2O (R03968, EC 4.2.1.33). Catalysed by 3-isopropylmalate/(R)-2-methylmalate dehydratase large subunit: leuC (KI794_09150); 3-isopropylmalate/(R)-2-methylmalate dehydratase small subunit: leuD (KI794_09145). Then: (2R,3S)-3-Isopropylmalate <=> 2-Isopropylmaleate + H2O (R04001, EC 4.2.1.33). Catalysed by 3-isopropylmalate/(R)-2-methylmalate dehydratase large subunit: leuC; 3-isopropylmalate/(R)-2-methylmalate dehydratase small subunit: leuD.
3. (2R,3S)-3-Isopropylmalate => 4-Methyl-2-oxopentanoate. (2R,3S)-3-Isopropylmalate + NAD+ <=> (2S)-2-Isopropyl-3-oxosuccinate + NADH + H+ (R04426, EC 1.1.1.85). Catalysed by 3-isopropylmalate dehydrogenase: KI794_02970, KI794_06620. Then: 4-Methyl-2-oxopentanoate + CO2 <=> (2S)-2-Isopropyl-3-oxosuccinate (R01652). Non-enzymatic.

Cysteine biosynthesis, serine => cysteine (module M00021, complete in this genome):
1. L-Serine <=> O-Acetyl-L-serine. L-Serine + Acetyl-CoA <=> O-Acetyl-L-serine + CoA (R00586, EC 2.3.1.30). Catalysed by serine O-acetyltransferase: cysE (KI794_12025).
2. O-Acetyl-L-serine + Hydrogen sulfide <=> L-Cysteine. O-Acetyl-L-serine + Hydrogen sulfide <=> L-Cysteine + Acetate (R00897, EC 2.5.1.47). Catalysed by cysteine synthase: cysK (KI794_12020).

C5 isoprenoid biosynthesis, non-mevalonate pathway (module M00096, partly present):
1. D-Glyceraldehyde 3-phosphate + Pyruvate <=> 1-Deoxy-D-xylulose 5-phosphate. Pyruvate + D-Glyceraldehyde 3-phosphate <=> 1-Deoxy-D-xylulose 5-phosphate + CO2 (R05636, EC 2.2.1.7). Catalysed by 1-deoxy-D-xylulose-5-phosphate synthase: dxs (KI794_08070).
2. 1-Deoxy-D-xylulose 5-phosphate <=> 2-C-Methyl-D-erythritol 4-phosphate. 2-C-Methyl-D-erythritol 4-phosphate + NADP+ <=> 1-Deoxy-D-xylulose 5-phosphate + NADPH + H+ (R05688, EC 1.1.1.267). Catalysed by 1-deoxy-D-xylulose-5-phosphate reductoisomerase: dxr (KI794_04870).
3. 2-C-Methyl-D-erythritol 4-phosphate <=> 4-(Cytidine 5'-diphospho)-2-C-methyl-D-erythritol. 2-C-Methyl-D-erythritol 4-phosphate + CTP <=> 4-(Cytidine 5'-diphospho)-2-C-methyl-D-erythritol + Diphosphate (R05633, EC 2.7.7.60). Catalysed by 2-C-methyl-D-erythritol 4-phosphate cytidylyltransferase: ispD (KI794_02430).
4. 4-(Cytidine 5'-diphospho)-2-C-methyl-D-erythritol <=> 2-Phospho-4-(cytidine 5'-diphospho)-2-C-methyl-D-erythritol. 4-(Cytidine 5'-diphospho)-2-C-methyl-D-erythritol + ATP <=> 2-Phospho-4-(cytidine 5'-diphospho)-2-C-methyl-D-erythritol + ADP (R05634, EC 2.7.1.148). Catalysed by 4-diphosphocytidyl-2-C-methyl-D-erythritol kinase: KI794_11900.
5. 2-Phospho-4-(cytidine 5'-diphospho)-2-C-methyl-D-erythritol <=> 2-C-Methyl-D-erythritol 2,4-cyclodiphosphate. 2-Phospho-4-(cytidine 5'-diphospho)-2-C-methyl-D-erythritol <=> 2-C-Methyl-D-erythritol 2,4-cyclodiphosphate + CMP (R05637, EC 4.6.1.12). Catalysed by 2-C-methyl-D-erythritol 2,4-cyclodiphosphate synthase: ispF (KI794_02425).
6. 2-C-Methyl-D-erythritol 2,4-cyclodiphosphate <=> 1-Hydroxy-2-methyl-2-butenyl 4-diphosphate. 2-C-Methyl-D-erythritol 2,4-cyclodiphosphate + 2 Reduced ferredoxin <=> 1-Hydroxy-2-methyl-2-butenyl 4-diphosphate + H2O + 2 Oxidized ferredoxin (R08689, EC 1.17.7.1). Catalysed by (E)-4-hydroxy-3-methylbut-2-enyl-diphosphate synthase: ispG (KI794_04900). Alternatively: 1-Hydroxy-2-methyl-2-butenyl 4-diphosphate + H2O + Oxidized flavodoxin <=> 2-C-Methyl-D-erythritol 2,4-cyclodiphosphate + Reduced flavodoxin (R10859, EC 1.17.7.3). Catalysed by (E)-4-hydroxy-3-methylbut-2-enyl-diphosphate synthase: ispG.
7. 1-Hydroxy-2-methyl-2-butenyl 4-diphosphate <=> Isopentenyl diphosphate. 1-Hydroxy-2-methyl-2-butenyl 4-diphosphate + 2 Reduced ferredoxin + 2 H+ <=> Isopentenyl diphosphate + 2 Oxidized ferredoxin + H2O (R05884, EC 1.17.7.4). Catalysed by 4-hydroxy-3-methylbut-2-en-1-yl diphosphate reductase: KI794_04415.
8. Isopentenyl diphosphate <=> Dimethylallyl diphosphate. Reaction R01123. No gene is listed for this step.

Heme biosynthesis, plants and bacteria, glutamate => heme (module M00121, partly present):
1. L-Glutamate <=> L-Glutamyl-tRNA(Glu). tRNA(Glu) + L-Glutamate + ATP <=> L-Glutamyl-tRNA(Glu) + Diphosphate + AMP (R05578, EC 6.1.1.17). Catalysed by glutamyl-tRNA synthetase: KI794_06655, gluQRS (KI794_07360).
2. L-Glutamyl-tRNA(Glu) <=> (S)-4-Amino-5-oxopentanoate. Reaction R04109. No gene is listed for this step.
3. (S)-4-Amino-5-oxopentanoate <=> 5-Aminolevulinate. 5-Aminolevulinate <=> (S)-4-Amino-5-oxopentanoate (R02272, EC 5.4.3.8). Catalysed by glutamate-1-semialdehyde 2,1-aminomutase: KI794_02260, KI794_11795.
4. 5-Aminolevulinate <=> Porphobilinogen. 2 5-Aminolevulinate <=> Porphobilinogen + 2 H2O (R00036, EC 4.2.1.24). Catalysed by porphobilinogen synthase: hemB (KI794_02255).
5. Porphobilinogen <=> Hydroxymethylbilane. 4 Porphobilinogen + H2O <=> Hydroxymethylbilane + 4 Ammonia (R00084, EC 2.5.1.61). Catalysed by hydroxymethylbilane synthase: hemC (KI794_02245).
6. Hydroxymethylbilane <=> Uroporphyrinogen III. Hydroxymethylbilane <=> Uroporphyrinogen III + H2O (R03165, EC 4.2.1.75). Catalysed by uroporphyrinogen-III synthase: KI794_14205.
7. Uroporphyrinogen III <=> Coproporphyrinogen III. Uroporphyrinogen III <=> Coproporphyrinogen III + 4 CO2 (R03197, EC 4.1.1.37). Catalysed by uroporphyrinogen decarboxylase: hemE (KI794_02235).
8. Coproporphyrinogen III <=> Protoporphyrinogen IX. Reaction R03220 or R06895. No gene is listed for this step.
9. Protoporphyrinogen IX => Protoporphyrin. Reaction R03222 or R09489 or R12605. No gene is listed for this step.
10. Protoporphyrin <=> Heme. Protoporphyrin + Fe2+ <=> Heme + 2 H+ (R00310, EC 4.98.1.1). Catalysed by protoporphyrin/coproporphyrin ferrochelatase: KI794_11725.

Shikimate pathway, phosphoenolpyruvate + erythrose-4P => chorismate (module M00022, partly present):
1. Phosphoenolpyruvate + D-Erythrose 4-phosphate <=> 2-Dehydro-3-deoxy-D-arabino-heptonate 7-phosphate. Phosphoenolpyruvate + D-Erythrose 4-phosphate + H2O <=> 2-Dehydro-3-deoxy-D-arabino-heptonate 7-phosphate + Orthophosphate (R01826, EC 2.5.1.54). Catalysed by 3-deoxy-7-phosphoheptulonate synthase: KI794_06765.
2. 2-Dehydro-3-deoxy-D-arabino-heptonate 7-phosphate <=> 3-Dehydroquinate. 2-Dehydro-3-deoxy-D-arabino-heptonate 7-phosphate <=> 3-Dehydroquinate + Orthophosphate (R03083, EC 4.2.3.4). Catalysed by 3-dehydroquinate synthase: aroB (KI794_08475).
3. 3-Dehydroquinate <=> 3-Dehydroshikimate. 3-Dehydroquinate <=> 3-Dehydroshikimate + H2O (R03084, EC 4.2.1.10). Catalysed by 3-dehydroquinate dehydratase II: aroQ (KI794_04960).
4. 3-Dehydroshikimate <=> Shikimate. Reaction R02413. No gene is listed for this step.
5. Shikimate <=> Shikimate 3-phosphate. ATP + Shikimate <=> ADP + Shikimate 3-phosphate (R02412, EC 2.7.1.71). Catalysed by shikimate kinase: KI794_08480.
6. Shikimate 3-phosphate <=> 5-O-(1-Carboxyvinyl)-3-phosphoshikimate. Phosphoenolpyruvate + Shikimate 3-phosphate <=> Orthophosphate + 5-O-(1-Carboxyvinyl)-3-phosphoshikimate (R03460, EC 2.5.1.19). Catalysed by 3-phosphoshikimate 1-carboxyvinyltransferase: aroA (KI794_05785).
7. 5-O-(1-Carboxyvinyl)-3-phosphoshikimate <=> Chorismate. 5-O-(1-Carboxyvinyl)-3-phosphoshikimate <=> Chorismate + Orthophosphate (R01714, EC 4.2.3.5). Catalysed by chorismate synthase: aroC (KI794_08490).

Tryptophan biosynthesis, chorismate => tryptophan (module M00023, partly present):
1. Chorismate <=> Anthranilate. Chorismate + Ammonia <=> Anthranilate + Pyruvate + H2O (R00985, EC 4.1.3.27). Catalysed by anthranilate synthase component I: KI794_07060. Alternatively: Chorismate + L-Glutamine <=> Anthranilate + Pyruvate + L-Glutamate (R00986, EC 4.1.3.27). Catalysed by anthranilate synthase component I: KI794_07060.
2. Anthranilate <=> N-(5-Phospho-D-ribosyl)anthranilate. N-(5-Phospho-D-ribosyl)anthranilate + Diphosphate <=> Anthranilate + 5-Phospho-alpha-D-ribose 1-diphosphate (R01073, EC 2.4.2.18). Catalysed by anthranilate phosphoribosyltransferase: trpD (KI794_07585).
3. N-(5-Phospho-D-ribosyl)anthranilate <=> 1-(2-Carboxyphenylamino)-1-deoxy-D-ribulose 5-phosphate (R03509, EC 5.3.1.24). Catalysed by phosphoribosyl isomerase A: priA.
4. 1-(2-Carboxyphenylamino)-1-deoxy-D-ribulose 5-phosphate <=> Indoleglycerol phosphate. 1-(2-Carboxyphenylamino)-1-deoxy-D-ribulose 5-phosphate <=> Indoleglycerol phosphate + CO2 + H2O (R03508, EC 4.1.1.48). Catalysed by indole-3-glycerol phosphate synthase: trpC (KI794_07075).
5. Indoleglycerol phosphate <=> L-Tryptophan. L-Serine + Indoleglycerol phosphate <=> L-Tryptophan + D-Glyceraldehyde 3-phosphate + H2O (R02722, EC 4.2.1.20). Catalysed by tryptophan synthase alpha chain: KI794_07085; tryptophan synthase beta chain: trpB (KI794_06960), trpB (KI794_07080).

Riboflavin biosynthesis, plants and bacteria, GTP => riboflavin/FMN/FAD (module M00125, partly present):
1. GTP <=> 2,5-Diamino-6-(5-phospho-D-ribosylamino)pyrimidin-4(3H)-one. GTP + 4 H2O <=> Formate + 2,5-Diamino-6-(5-phospho-D-ribosylamino)pyrimidin-4(3H)-one + 2 Orthophosphate (R00425, EC 3.5.4.25). Catalysed by 3,4-dihydroxy 2-butanone 4-phosphate synthase / GTP cyclohydrolase II: ribA (KI794_13695).
2. 2,5-Diamino-6-(5-phospho-D-ribosylamino)pyrimidin-4(3H)-one <=> 5-Amino-6-(5'-phosphoribosylamino)uracil. Reaction R03459. No gene is listed for this step.
3. 5-Amino-6-(5'-phosphoribosylamino)uracil <=> 5-Amino-6-(5'-phospho-D-ribitylamino)uracil. Reaction R03458. No gene is listed for this step.
4. 5-Amino-6-(5'-phospho-D-ribitylamino)uracil <=> 5-Amino-6-(1-D-ribitylamino)uracil. Reaction R07280. No gene is listed for this step.
5. New starting compound: D-Ribulose 5-phosphate <=> L-3,4-Dihydroxybutan-2-one 4-phosphate. D-Ribulose 5-phosphate <=> L-3,4-Dihydroxybutan-2-one 4-phosphate + Formate (R07281, EC 4.1.99.12). Catalysed by 3,4-dihydroxy 2-butanone 4-phosphate synthase / GTP cyclohydrolase II: ribA.
6. 5-Amino-6-(1-D-ribitylamino)uracil + L-3,4-Dihydroxybutan-2-one 4-phosphate <=> 6,7-Dimethyl-8-(D-ribityl)lumazine. 5-Amino-6-(1-D-ribitylamino)uracil + L-3,4-Dihydroxybutan-2-one 4-phosphate <=> 6,7-Dimethyl-8-(D-ribityl)lumazine + 2 H2O + Orthophosphate (R04457, EC 2.5.1.78). Catalysed by 6,7-dimethyl-8-ribityllumazine synthase: KI794_13700.
7. 6,7-Dimethyl-8-(D-ribityl)lumazine <=> Riboflavin. 2 6,7-Dimethyl-8-(D-ribityl)lumazine <=> Riboflavin + 5-Amino-6-(1-D-ribitylamino)uracil (R00066, EC 2.5.1.9). Catalysed by riboflavin synthase: KI794_13690.
8. Riboflavin <=> FMN. ATP + Riboflavin <=> ADP + FMN (R00549, EC 2.7.1.26). Catalysed by riboflavin kinase / FMN adenylyltransferase: KI794_02555.
9. FMN <=> FAD. ATP + FMN <=> Diphosphate + FAD (R00161, EC 2.7.7.2). Catalysed by riboflavin kinase / FMN adenylyltransferase: KI794_02555.

Ornithine-ammonia cycle (module M00978, partly present):
1. Ammonia <=> L-Glutamine. ATP + L-Glutamate + Ammonia <=> ADP + Orthophosphate + L-Glutamine (R00253, EC 6.3.1.2). Catalysed by glutamine synthetase: glnA (KI794_08180), glnA (KI794_08190).
2. L-Glutamine <=> Carbamoyl phosphate. 2 ATP + L-Glutamine + HCO3- + H2O <=> 2 ADP + Orthophosphate + L-Glutamate + Carbamoyl phosphate (R00575, EC 6.3.5.5). Catalysed by carbamoyl-phosphate synthase large subunit: carB (KI794_08340), KI794_13665; carbamoyl-phosphate synthase small subunit: carA (KI794_08345).
3. Carbamoyl phosphate <=> L-Citrulline. Carbamoyl phosphate + L-Ornithine <=> Orthophosphate + L-Citrulline (R01398, EC 2.1.3.3). Catalysed by ornithine carbamoyltransferase: argF (KI794_02755).
4. L-Citrulline <=> N-(L-Arginino)succinate. ATP + L-Citrulline + L-Aspartate <=> AMP + Diphosphate + N-(L-Arginino)succinate (R01954, EC 6.3.4.5). Catalysed by argininosuccinate synthase: argG (KI794_05755).
5. N-(L-Arginino)succinate <=> L-Arginine. N-(L-Arginino)succinate <=> Fumarate + L-Arginine (R01086, EC 4.3.2.1). Catalysed by argininosuccinate lyase: argH (KI794_02760).
6. L-Arginine <=> CO2 + Ammonia. Reaction R13308. No gene is listed for this step.

Phenylalanine biosynthesis, chorismate => phenylpyruvate => phenylalanine (module M00024, partly present):
1. Chorismate <=> Prephenate (R01715, EC 5.4.99.5). Catalysed by chorismate mutase: KI794_15520.
2. Prephenate <=> Phenylpyruvate. Prephenate <=> Phenylpyruvate + H2O + CO2 (R01373, EC 4.2.1.51). Catalysed by prephenate dehydratase: pheA (KI794_00795).
3. Phenylpyruvate <=> L-Phenylalanine. L-Phenylalanine + 2-Oxoglutarate <=> Phenylpyruvate + L-Glutamate (R00694, EC 2.6.1.1, 2.6.1.9). Catalysed by aspartate aminotransferase: KI794_13745; histidinol-phosphate aminotransferase: KI794_10850, hisC.

C10-C20 isoprenoid biosynthesis, bacteria (module M00364, partly present):
1. Dimethylallyl diphosphate + Isopentenyl diphosphate <=> Geranyl diphosphate. Dimethylallyl diphosphate + Isopentenyl diphosphate <=> Diphosphate + Geranyl diphosphate (R01658, EC 2.5.1.1). Catalysed by geranylgeranyl diphosphate synthase, type I: KI794_06780.
2. Geranyl diphosphate + Isopentenyl diphosphate <=> trans,trans-Farnesyl diphosphate. Geranyl diphosphate + Isopentenyl diphosphate <=> Diphosphate + trans,trans-Farnesyl diphosphate (R02003, EC 2.5.1.10). Catalysed by geranylgeranyl diphosphate synthase, type I: KI794_06780.
3. trans,trans-Farnesyl diphosphate + Isopentenyl diphosphate <=> Geranylgeranyl diphosphate. trans,trans-Farnesyl diphosphate + Isopentenyl diphosphate <=> Diphosphate + Geranylgeranyl diphosphate (R02061, EC 2.5.1.29). Catalysed by geranylgeranyl diphosphate synthase, type I: KI794_06780.

Further reactions:
- OPC8-CoA <=> trans-2-Enoyl-OPC8-CoA. OPC8-CoA + FAD <=> trans-2-Enoyl-OPC8-CoA + FADH2 (R07888, EC 1.3.3.6). Catalysed by acyl-CoA oxidase: KI794_13380.
- 3-Oxo-OPC8-CoA <=> OPC6-CoA. OPC6-CoA + Acetyl-CoA <=> CoA + 3-Oxo-OPC8-CoA (R07891, EC 2.3.1.16). Catalysed by acetyl-CoA acyltransferase: KI794_04030, KI794_08060.
- OPC6-CoA <=> trans-2-Enoyl-OPC6-CoA. OPC6-CoA + FAD <=> trans-2-Enoyl-OPC6-CoA + FADH2 (R07892, EC 1.3.3.6). Catalysed by acyl-CoA oxidase: KI794_13380.
- 3-Oxo-OPC6-CoA <=> OPC4-CoA. OPC4-CoA + Acetyl-CoA <=> CoA + 3-Oxo-OPC6-CoA (R07895, EC 2.3.1.16). Catalysed by acetyl-CoA acyltransferase: KI794_04030, KI794_08060.
- OPC4-CoA <=> trans-2-Enoyl-OPC4-CoA. OPC4-CoA + FAD <=> trans-2-Enoyl-OPC4-CoA + FADH2 (R07896, EC 1.3.3.6). Catalysed by acyl-CoA oxidase: KI794_13380.
- 3-Oxo-OPC4-CoA <=> (+)-7-Isojasmonic acid CoA. (+)-7-Isojasmonic acid CoA + Acetyl-CoA <=> CoA + 3-Oxo-OPC4-CoA (R07899, EC 2.3.1.16). Catalysed by acetyl-CoA acyltransferase: KI794_04030, KI794_08060.
- Acetyl-CoA <=> Acetoacetyl-CoA. 2 Acetyl-CoA <=> CoA + Acetoacetyl-CoA (R00238, EC 2.3.1.16, 2.3.1.9). Catalysed by acetyl-CoA C-acetyltransferase: KI794_05910, KI794_05915, KI794_06450, KI794_06505, KI794_10805, KI794_14330; acetyl-CoA acyltransferase: KI794_04030, KI794_08060.
- (S)-3-Hydroxy-3-methylglutaryl-CoA <=> (R)-Mevalonate. (R)-Mevalonate + CoA + 2 NAD+ <=> (S)-3-Hydroxy-3-methylglutaryl-CoA + 2 NADH + 2 H+ (R02081, EC 1.1.1.88). Catalysed by hydroxymethylglutaryl-CoA reductase: KI794_01435.
- (1R,6R)-6-Hydroxy-2-succinylcyclohexa-2,4-diene-1-carboxylate <=> 2-Succinylbenzoate. 2-Succinylbenzoate + H2O <=> (1R,6R)-6-Hydroxy-2-succinylcyclohexa-2,4-diene-1-carboxylate (R04031, EC 4.2.1.113). Catalysed by o-succinylbenzoate synthase: KI794_00690, menC (KI794_05695).
- 2-Succinylbenzoyl-CoA <=> 1,4-Dihydroxy-2-naphthoyl-CoA. 2-Succinylbenzoyl-CoA <=> 1,4-Dihydroxy-2-naphthoyl-CoA + H2O (R07263, EC 4.1.3.36). Catalysed by naphthoate synthase: KI794_00700.
- Glycolate + Oxygen <=> Glyoxylate + Hydrogen peroxide (R00475, EC 1.1.3.15). Catalysed by glycolate dehydrogenase FAD-linked subunit: KI794_05595, KI794_07355.
- Hydrogen peroxide <=> Oxygen. 2 Hydrogen peroxide <=> Oxygen + 2 H2O (R00009, EC 1.11.1.6). Catalysed by catalase: KI794_13595.
- Glycine <=> L-Serine. 5,10-Methylenetetrahydrofolate + Glycine + H2O <=> Tetrahydrofolate + L-Serine (R00945, EC 2.1.2.1). Catalysed by glycine hydroxymethyltransferase: KI794_01565.
- Glycine <=> Ammonia. Glycine + Tetrahydrofolate + NAD+ <=> 5,10-Methylenetetrahydrofolate + Ammonia + CO2 + NADH + H+ (R01221, EC 1.4.1.27). Catalysed by glycine cleavage system P protein (glycine dehydrogenase): gcvP (KI794_04875); dihydrolipoyl dehydrogenase: lpdA (KI794_08155); glycine cleavage system T protein (aminomethyltransferase): gcvT (KI794_04880); glycine cleavage system H protein: gcvH (KI794_04885).
- 1,4-Dihydroxy-2-naphthoate + all-trans-Polyprenyl diphosphate <=> Demethylmenaquinol. all-trans-Polyprenyl diphosphate + 1,4-Dihydroxy-2-naphthoate <=> Demethylmenaquinol + Diphosphate + CO2 (R10757, EC 2.5.1.74). Catalysed by 1,4-dihydroxy-2-naphthoate polyprenyltransferase: KI794_00710.
- Demethylmenaquinol <=> Menaquinol. Demethylmenaquinol + S-Adenosyl-L-methionine <=> Menaquinol + S-Adenosyl-L-homocysteine (R09736, EC 2.1.1.163). Catalysed by demethylmenaquinone methyltransferase / 2-methoxy-6-polyprenyl-1,4-benzoquinol methylase: KI794_00840.
- 2-Methoxy-6-all-trans-polyprenyl-1,4-benzoquinol <=> 5-Methoxy-2-methyl-3-(all-trans-polyprenyl)benzene-1,4-diol. S-Adenosyl-L-methionine + 2-Methoxy-6-all-trans-polyprenyl-1,4-benzoquinol <=> S-Adenosyl-L-homocysteine + 5-Methoxy-2-methyl-3-(all-trans-polyprenyl)benzene-1,4-diol (R09737, EC 2.1.1.201). Catalysed by demethylmenaquinone methyltransferase / 2-methoxy-6-polyprenyl-1,4-benzoquinol methylase: KI794_00840.
- D-Fructose 6-phosphate <=> D-Mannose 6-phosphate. D-Mannose 6-phosphate <=> D-Fructose 6-phosphate (R00772, EC 5.3.1.8). Catalysed by mannose-6-phosphate isomerase: manA (KI794_13755).
- D-Mannose 6-phosphate <=> D-Mannose 1-phosphate (R01818, EC 5.4.2.8). Catalysed by phosphomannomutase: KI794_01290.
- D-Mannose 1-phosphate <=> GDP-mannose. GTP + D-Mannose 1-phosphate <=> Diphosphate + GDP-mannose (R00885, EC 2.7.7.13). Catalysed by mannose-1-phosphate guanylyltransferase: KI794_13990.
- L-Galactose <=> L-Galactono-1,4-lactone. L-Galactose + NAD+ <=> L-Galactono-1,4-lactone + NADH + H+ (R07675, EC 1.1.1.122). Catalysed by D-threo-aldose 1-dehydrogenase: KI794_05280, KI794_15415.
- Anthraniloyl-CoA <=> 2-Methylquinolin-4-ol. Anthraniloyl-CoA + 2 Malonyl-CoA <=> 2-Methylquinolin-4-ol + 3 CO2 + 3 CoA (R12049, EC 2.3.1.-). Catalysed by acyl carrier protein: KI794_08295.
- Indoleglycerol phosphate <=> Indole. Indoleglycerol phosphate <=> Indole + D-Glyceraldehyde 3-phosphate (R02340, EC 4.2.1.20). Catalysed by tryptophan synthase alpha chain: KI794_07085; tryptophan synthase beta chain: trpB.
- L-Methionine <=> S-Adenosyl-L-methionine. Orthophosphate + Diphosphate + S-Adenosyl-L-methionine <=> ATP + L-Methionine + H2O (R00177, EC 2.5.1.6). Catalysed by S-adenosylmethionine synthetase: metK (KI794_06950).
- Fe-coproporphyrin III <=> Heme. Fe-coproporphyrin III + 2 Hydrogen peroxide <=> Heme + 2 CO2 + 4 H2O (R11522, EC 1.3.98.5). Catalysed by hydrogen peroxide-dependent heme synthase: KI794_11720.
- L-Arogenate <=> L-Phenylalanine. L-Arogenate <=> L-Phenylalanine + H2O + CO2 (R00691, EC 4.2.1.51). Catalysed by prephenate dehydratase: pheA.
- trans,trans-Farnesyl diphosphate <=> di-trans,poly-cis-Undecaprenyl diphosphate. trans,trans-Farnesyl diphosphate + 8 Isopentenyl diphosphate <=> di-trans,poly-cis-Undecaprenyl diphosphate + 8 Diphosphate (R06447, EC 2.5.1.31). Catalysed by undecaprenyl diphosphate synthase: KI794_07940.
- Acyl-carrier protein + Malonyl-CoA <=> Malonyl-[acyl-carrier protein]. Malonyl-CoA + Acyl-carrier protein <=> CoA + Malonyl-[acyl-carrier protein] (R01626, EC 2.3.1.39). Catalysed by [acyl-carrier-protein] S-malonyltransferase: KI794_08285.
- Acetyl-CoA <=> Malonyl-CoA. ATP + Acetyl-CoA + HCO3- <=> ADP + Orthophosphate + Malonyl-CoA (R00742, EC 6.4.1.2). Catalysed by acetyl-CoA/propionyl-CoA/long-chain acyl-CoA carboxylase, biotin carboxylase, biotin carboxyl carrier protein: KI794_01345, KI794_14275.
- Acetaldehyde <=> Acetate. Acetaldehyde + NAD+ + H2O <=> Acetate + NADH + H+ (R00710, EC 1.2.1.3). Catalysed by aldehyde dehydrogenase (NAD+): KI794_02590.
- Acetate <=> Acetyl-CoA. ATP + Acetate + CoA <=> AMP + Diphosphate + Acetyl-CoA (R00235, EC 6.2.1.1). Catalysed by acetyl-CoA synthetase: KI794_00685, acs (KI794_02180).
- Propanoyl-CoA + Acetyl-CoA <=> 2-Methylacetoacetyl-CoA. Propanoyl-CoA + Acetyl-CoA <=> CoA + 2-Methylacetoacetyl-CoA (R00927, EC 2.3.1.16). Catalysed by acetyl-CoA acyltransferase: KI794_04030, KI794_08060.
- Acetaldehyde <=> Acetate. Acetaldehyde + NADP+ + H2O <=> Acetate + NADPH + H+ (R00711, EC 1.2.1.-). Catalysed by aldehyde dehydrogenase: KI794_01980.
- Malonyl-CoA <=> Dodecanoyl-[acyl-carrier protein]. Malonyl-CoA + Acetyl-CoA <=> Dodecanoyl-[acyl-carrier protein] (R11671). Catalysed by 3-oxoacyl-[acyl-carrier protein] reductase: KI794_04785, fabG (KI794_06495), fabG (KI794_07645), KI794_10810; [acyl-carrier-protein] S-malonyltransferase: KI794_08285.
- L-Aspartate <=> Oxaloacetate. L-Aspartate + 2-Oxoglutarate <=> Oxaloacetate + L-Glutamate (R00355, EC 2.6.1.1). Catalysed by aspartate aminotransferase: KI794_13745.
- Pyruvate <=> Phosphoenolpyruvate. ATP + Pyruvate <=> ADP + Phosphoenolpyruvate (R00200, EC 2.7.1.40). Catalysed by pyruvate kinase: pyk (KI794_07095).
